Lactobacillus plantarum strain Nizo2457 (Tjmoutinho/Lactobacillus): Purine metabolism
Organism: Lactiplantibacillus plantarum
46 reactions and 44 genes.
The model file names no subsystems; reactions are grouped by the subsystem or pathway that their identifiers have in BiGG, VMH, KEGG or MetaCyc, so a group may be only a fragment of its pathway.

1. ATP phosphohydrolase (protein-secreting), EC 3.6.1.15, 3.6.1.3, 3.6.1.5
   H2O + ATP -> ADP + Phosphate + H+  (cytosol)
   Genes: 1590_._239_._peg_._3269 or 1590_._239_._peg_._836

2. ATP:adenylylsulfate 3'-phosphotransferase, EC 2.7.1.25
   ATP + APS <-> ADP + 3-phosphoadenylylsulfate + H+  (cytosol)
   Genes: 1590_._239_._peg_._359

3. guanosine-3',5'-bis(diphosphate) 3'-diphosphohydrolase, EC 3.1.7.2
   H2O + Guanosine 3',5'-bis(diphosphate) -> PPi + GDP  (cytosol)
   Genes: 1590_._239_._peg_._1390

4. ATP:AMP phosphotransferase, EC 2.7.4.3
   ATP + AMP + H+ <-> 2 ADP  (cytosol)
   Genes: 1590_._239_._peg_._2927

5. 2'-Deoxyguanosine 5'-triphosphate:oxydized-thioredoxin 2'-oxidoreductase, EC 1.17.4.2
   GTP + trdrd -> H2O + dGTP + trdox  (cytosol)
   Genes: 1590_._239_._peg_._2314

6. ATP:dGDP phosphotransferase, EC 2.7.4.6
   ATP + dGDP <-> ADP + dGTP  (cytosol)
   Genes: 1590_._239_._peg_._983

7. ATP:deoxyguanosine 5'-phosphotransferase, EC 2.7.1.113
   ATP + Deoxyguanosine <-> ADP + H+ + dGMP  (cytosol)
   Genes: ((1590_._239_._peg_._2960 or 1590_._239_._peg_._876) and (1590_._239_._peg_._2960 or 1590_._239_._peg_._876)) or (1590_._239_._peg_._2960 or 1590_._239_._peg_._876)

8. ATP:(d)GMP phosphotransferase, EC 2.7.4.12, 2.7.4.8
   ATP + H+ + dGMP <-> ADP + dGDP  (cytosol)
   Genes: 1590_._239_._peg_._179 or 1590_._239_._peg_._179

9. Adenosine ribohydrolase, EC 3.2.2.1, 3.2.2.7, 3.2.2.8
   H2O + Adenosine <-> D-Ribose + Adenine  (cytosol)
   Genes: 1590_._239_._peg_._1633 or 1590_._239_._peg_._2620

10. Xanthosine ribohydrolase, EC 3.2.2.1, 3.2.2.8
   H2O + Xanthosine <-> D-Ribose + XAN  (cytosol)
   Genes: 1590_._239_._peg_._1633 or 1590_._239_._peg_._2620

11. Inosine ribohydrolase, EC 3.2.2.1, 3.2.2.2, 3.2.2.8
   H2O + Inosine <-> D-Ribose + HYXN  (cytosol)
   Genes: 1590_._239_._peg_._1633 or 1590_._239_._peg_._2620

12. Guanosine ribohydrolase, EC 3.2.2.1, 3.2.2.8
   H2O + Guanosine <-> D-Ribose + Guanine  (cytosol)
   Genes: 1590_._239_._peg_._1633 or 1590_._239_._peg_._2620

13. GMP:diphosphate 5-phospho-alpha-D-ribosyltransferase, EC 2.4.2.22, 2.4.2.7, 2.4.2.8
   PRPP + Guanine -> PPi + H+ + GMP  (cytosol)
   Genes: 1590_._239_._peg_._2100

14. inosine-5'-phosphate:NADP+ oxidoreductase (aminating), EC 1.6.6.8, 1.7.1.7
   NADPH + 2 H+ + GMP -> NADP + NH3 + IMP  (cytosol)
   Genes: 1590_._239_._peg_._2840

15. IMP:L-aspartate ligase (GDP-forming), EC 6.3.4.4
   GTP + L-Aspartate + IMP -> Phosphate + GDP + 2 H+ + Adenylosuccinate  (cytosol)
   Genes: 1590_._239_._peg_._2839

16. N6-(1,2-dicarboxyethyl)AMP AMP-lyase (fumarate-forming), EC 4.3.2.2
   Adenylosuccinate <-> AMP + Fumarate  (cytosol)
   Genes: 1590_._239_._peg_._2838 or 1590_._239_._peg_._2838

17. 1-(5'-Phosphoribosyl)-5-amino-4-(N-succinocarboxamide)-imidazole AMP-lyase, EC 4.3.2.2
   SAICAR <-> H+ + Fumarate + AICAR  (cytosol)
   Genes: 1590_._239_._peg_._2838 or 1590_._239_._peg_._2838

18. 10-Formyltetrahydrofolate:5'-phosphoribosyl-5-amino-4-imidazolecarboxamide formyltransferase, EC 2.1.2.3
   10-Formyltetrahydrofolate + AICAR <-> Tetrahydrofolate + FAICAR  (cytosol)
   Genes: 1590_._239_._peg_._2515 and 1590_._239_._peg_._2515

19. 10-Formyltetrahydrofolate:5'-phosphoribosylglycinamide formyltransferase, EC 2.1.2.2
   10-Formyltetrahydrofolate + GAR <-> H+ + Tetrahydrofolate + N-Formyl-GAR  (cytosol)
   Genes: 1590_._239_._peg_._2514 or 1590_._239_._peg_._2514

20. 5'-Phosphoribosylformylglycinamide:L-glutamine amido-ligase (ADP-forming), EC 6.3.5.3
   H2O + ATP + L-Glutamine + N-Formyl-GAR -> ADP + Phosphate + L-Glutamate + H+ + 5'-Phosphoribosylformylglycinamidine  (cytosol)
   Genes: 1590_._239_._peg_._2509 and 1590_._239_._peg_._2510 and 1590_._239_._peg_._2511

21. 2-(Formamido)-N1-(5-phosphoribosyl)acetamidine cyclo-ligase (ADP-forming), EC 6.3.3.1
   ATP + 5'-Phosphoribosylformylglycinamidine <-> ADP + Phosphate + H+ + AIR  (cytosol)
   Genes: 1590_._239_._peg_._2513 or 1590_._239_._peg_._2513

22. IMP 1,2-hydrolase (decyclizing), EC 2.1.2.3, 3.5.4.10
   H2O + IMP <-> FAICAR  (cytosol)
   Genes: 1590_._239_._peg_._2515 and 1590_._239_._peg_._2515

23. IMP:NAD+ oxidoreductase, EC 1.1.1.205
   H2O + NAD + IMP <-> NADH + H+ + XMP  (cytosol)
   Genes: 1590_._239_._peg_._2772

24. ATP:GMP phosphotransferase, EC 2.7.4.8
   ATP + H+ + GMP <-> ADP + GDP  (cytosol)
   Genes: 1590_._239_._peg_._179 or 1590_._239_._peg_._179

25. IMP:diphosphate phospho-D-ribosyltransferase, EC 2.4.2.8
   PRPP + HYXN -> PPi + H+ + IMP  (cytosol)
   Genes: 1590_._239_._peg_._2100

26. XMP:pyrophosphate phosphoribosyltransferase, EC 2.4.2.22, 2.4.2.8
   PRPP + XAN -> PPi + H+ + XMP  (cytosol)
   Genes: 1590_._239_._peg_._2100 or 1590_._239_._peg_._673

27. Adenine aminohydrolase, EC 3.5.4.2
   H2O + H+ + Adenine -> NH3 + HYXN  (cytosol)
   Genes: 1590_._239_._peg_._1839

28. AMP:diphosphate phospho-D-ribosyltransferase, EC 2.4.2.7, 2.4.2.8
   PRPP + Adenine -> PPi + AMP + H+  (cytosol)
   Genes: 1590_._239_._peg_._1320 or 1590_._239_._peg_._841

29. 5-phosphoribosylamine:diphosphate phospho-alpha-D-ribosyltransferase (glutamate-amidating), EC 2.4.2.14
   H2O + L-Glutamine + PRPP -> PPi + L-Glutamate + H+ + 5-Phosphoribosylamine  (cytosol)
   Genes: 1590_._239_._peg_._2512 or 1590_._239_._peg_._143

30. 5-Phospho-D-ribosylamine:glycine ligase (ADP-forming), EC 6.3.4.13
   ATP + Glycine + 5-Phosphoribosylamine -> ADP + Phosphate + H+ + GAR  (cytosol)
   Genes: 1590_._239_._peg_._2516

31. ATP:GDP phosphotransferase, EC 2.7.4.6
   ATP + GDP <-> ADP + GTP  (cytosol)
   Genes: 1590_._239_._peg_._983

32. 1-(5-Phosphoribosyl)-5-amino-4-carboxyimidazole:L-aspartate ligase (ADP-forming), EC 6.3.2.6
   ATP + L-Aspartate + 5'-Phosphoribosyl-4-carboxy-5-aminoimidazole -> ADP + Phosphate + H+ + SAICAR  (cytosol)
   Genes: 1590_._239_._peg_._2508 or 1590_._239_._peg_._2513

33. ATP:IDP phosphotransferase, EC 2.7.4.6
   ATP + IDP <-> ADP + ITP  (cytosol)
   Genes: 1590_._239_._peg_._983

34. ADPribose ribophosphohydrolase, EC 3.6.1.-, 3.6.1.13, 3.6.1.21
   H2O + ADPribose -> AMP + 2 H+ + ribose-5-phosphate  (cytosol)
   Genes: 1590_._239_._peg_._1237

35. ATP:deoxyadenosine 5'-phosphotransferase, EC 2.7.1.76
   ATP + Deoxyadenosine <-> ADP + H+ + dAMP  (cytosol)
   Genes: (1590_._239_._peg_._2960 or 1590_._239_._peg_._876) and (1590_._239_._peg_._2960 or 1590_._239_._peg_._876)

36. ATP:dAMP phosphotransferase, EC 2.7.4.11, 2.7.4.3
   ATP + H+ + dAMP <-> ADP + dADP  (cytosol)
   Genes: 1590_._239_._peg_._2927

37. ATP:dADP phosphotransferase, EC 2.7.4.6
   ATP + dADP <-> ADP + dATP  (cytosol)
   Genes: 1590_._239_._peg_._983

38. 2'-Deoxyadenosine 5'-diphosphate:oxidized-thioredoxin 2'-oxidoreductase, EC 1.17.4.1
   ADP + trdrd -> H2O + dADP + trdox  (cytosol)
   Genes: (1590_._239_._peg_._1651 or 1590_._239_._peg_._1652 or 1590_._239_._peg_._3061) and (1590_._239_._peg_._1653 or 1590_._239_._peg_._3062) and (1590_._239_._peg_._1654 or 1590_._239_._peg_._2554)

39. ATP:GTP 3'-diphosphotransferase, EC 2.7.6.5
   ATP + GTP <-> AMP + 2 H+ + Guanosine 5'-triphosphate,3'-diphosphate  (cytosol)
   Genes: 1590_._239_._peg_._1390 or (1590_._239_._peg_._1026 or 1590_._239_._peg_._1199)

40. 2',3'-Cyclic AMP 3'-nucleotidohydrolase, EC 3.1.4.16
   H2O + 2',3'-Cyclic AMP -> H+ + 3'-AMP  (cytosol)
   Genes: 1590_._239_._peg_._1681

41. 2',3'-Cyclic GMP 3'-nucleotidohydrolase, EC 3.1.4.16
   H2O + 2',3'-Cyclic GMP -> H+ + Gp  (cytosol)
   Genes: 1590_._239_._peg_._1681

42. ATP:adenosine 5'-phosphotransferase, EC 2.7.1.20, 2.7.1.74
   ATP + Adenosine <-> ADP + AMP + H+  (cytosol)
   Genes: 1590_._239_._peg_._271

43. 2'-Deoxyguanosine 5'-diphosphate:oxidized-thioredoxin 2'-oxidoreductase, EC 1.17.4.1
   GDP + trdrd -> H2O + dGDP + trdox  (cytosol)
   Genes: (1590_._239_._peg_._1651 or 1590_._239_._peg_._1652 or 1590_._239_._peg_._3061) and (1590_._239_._peg_._1653 or 1590_._239_._peg_._3062) and (1590_._239_._peg_._1654 or 1590_._239_._peg_._2554)

44. 5-Hydroxyisourate amidohydrolase, EC 3.5.2.17
   H2O + 5-Hydroxyisourate -> H+ + 5-Hydroxy-2-oxo-4-ureido-2,5-dihydro-1H-imidazole-5-carboxylate  (cytosol)
   Genes: 1590_._239_._peg_._2528

45. rxn04457
   5-Hydroxy-2-oxo-4-ureido-2,5-dihydro-1H-imidazole-5-carboxylate -> CO2 + (R)-Allantoin  (cytosol)

46. 2'-Deoxyadenosine 5'-triphosphate:oxydized-thioredoxin 2'-oxidoreductase, EC 1.17.4.2
   ATP + trdrd -> H2O + dATP + trdox  (cytosol)
   Genes: 1590_._239_._peg_._2314